Citrate cycle (TCA cycle) in Sebaldella termitidis (strain ATCC 33386 / NCTC 11300)
Subsystem of Path2Models BMID000000141070, a genome-scale metabolic model of Sebaldella termitidis (strain ATCC 33386 / NCTC 11300). It holds 20 reactions and 30 genes.
The model assigns no subsystems; reactions are grouped by the KEGG pathway of their KEGG reaction, so a group may be only a fragment of its pathway. Arrows are two-way because the pipeline did not curate directions.

1. (S)-malate hydro-lyase (fumarate-forming), EC 4.2.1.2
   H2O + fumarate(2-) ⇌ (S)-malate  (intracellular)
   Genes: Sterm_1954 or Sterm_1955 or MetaCyc_GHLD_1964_MONOMER

2. (S)-malate:NAD+ oxidoreductase, EC 1.1.1.299, 1.1.1.37, 1.1.1.38
   H(+) + NADH(2-) + oxaloacetate ⇌ NAD(+) + (S)-malate  (intracellular)
   Genes: MetaCyc_GHLD_2687_MONOMER

3. enzyme N6-(dihydrolipoyl)lysine:NAD+ oxidoreductase, EC 1.8.1.4
   H(+) + NADH(2-) + Enzyme N6-(lipoyl)lysine ⇌ dihydrolipoylprotein + NAD(+)  (intracellular)
   Genes: Sterm_0026 or Sterm_3638 or Sterm_3639 or Sterm_0027 or Sterm_0028 or Sterm_0029 or Sterm_3770 or Sterm_3771 or Sterm_3772

4. acetyl-CoA:enzyme N6-(dihydrolipoyl)lysine S-acetyltransferase, EC 2.3.1.12
   dihydrolipoylprotein + acetyl-CoA(4-) ⇌ CoA + [Dihydrolipoyllysine-residue acetyltransferase] S-acetyldihydrolipoyllysine  (intracellular)
   Genes: Sterm_0027 or Sterm_3770 or Sterm_0026 or Sterm_0028 or Sterm_0029 or Sterm_3771 or Sterm_3772

5. R03270, EC 1.2.4.1
   H(+) + [Dihydrolipoyllysine-residue acetyltransferase] S-acetyldihydrolipoyllysine + Thiamine diphosphate ⇌ 2-Hydroxyethyl-ThPP + Enzyme N6-(lipoyl)lysine  (intracellular)
   Genes: Sterm_0028 or Sterm_0029 or Sterm_3771 or Sterm_3772 or Sterm_0026 or Sterm_0027 or Sterm_3770

6. pyruvate:thiamin diphosphate acetaldehydetransferase (decarboxylating), EC 1.2.4.1, 2.2.1.6, 4.1.1.1
   H(+) + H(+) + pyruvate + Thiamine diphosphate ⇌ CO(2) + 2-Hydroxyethyl-ThPP  (intracellular)
   Genes: Sterm_0028 or Sterm_0029 or Sterm_3771 or Sterm_3772 or Sterm_0105 or Sterm_0106 or Sterm_0498 or Sterm_0026 or Sterm_0027 or Sterm_3770 or MetaCyc_GHLD_29_MONOMER or MetaCyc_GHLD_3817_MONOMER

7. 2-oxoglutarate:ferredoxin oxidoreductase (decarboxylating), EC 1.2.7.3
   2 H(+) + CO(2) + 2 reduced ferredoxin + succinyl-CoA(5-) ⇌ CoA + 2 oxidized ferredoxin + 2-oxoglutarate  (intracellular)
   Genes: Sterm_3638 or Sterm_3639 or Sterm_0026

8. Isocitrate:NAD+ oxidoreductase (decarboxylating), EC 1.1.1.286, 1.1.1.41
   NAD(+) + isocitrate(3-) ⇌ NADH(2-) + CO(2) + 2-oxoglutarate  (intracellular)
   Genes: Sterm_2154

9. R00621, EC 1.2.4.2
   2 H(+) + 2-oxoglutarate + Thiamine diphosphate ⇌ CO(2) + 3-Carboxy-1-hydroxypropyl-ThPP  (intracellular)
   Genes: Sterm_0026 or Sterm_3638 or Sterm_3639

10. R03316, EC 1.2.4.2
   [Dihydrolipoyllysine-residue succinyltransferase] S-succinyldihydrolipoyllysine + Thiamine diphosphate ⇌ 3-Carboxy-1-hydroxypropyl-ThPP + Enzyme N6-(lipoyl)lysine  (intracellular)
   Genes: Sterm_0026 or Sterm_3638 or Sterm_3639

11. pyruvate:ferredoxin 2-oxidoreductase (CoA-acetylating), EC 1.2.7.-, 1.2.7.1
   H(+) + CO(2) + reduced ferredoxin + acetyl-CoA(4-) ⇌ CoA + oxidized ferredoxin + pyruvate  (intracellular)
   Genes: Sterm_0026 or Sterm_0027 or Sterm_0028 or Sterm_0029 or Sterm_1074 or Sterm_1937 or Sterm_2718 or Sterm_3770 or Sterm_3771 or Sterm_3772 or Sterm_3615 or MetaCyc_GHLD_3647_MONOMER or MetaCyc_GHLD_3670_MONOMER

12. Pyruvate:carbon-dioxide ligase (ADP-forming), EC 6.4.1.1
   pyruvate + ATP + bicarbonate ⇌ H(+) + oxaloacetate + ADP + phosphate  (intracellular)
   Genes: MetaCyc_GHLD_1759_MONOMER

13. acetyl-CoA:oxaloacetate C-acetyltransferase (thioester-hydrolysing), EC 2.3.3.1, 2.3.3.3, 4.1.3.7
   H2O + acetyl-CoA(4-) + oxaloacetate ⇌ H(+) + CoA + citrate  (intracellular)
   Genes: Sterm_2155 or MetaCyc_GHLD_2165_MONOMER

14. citrate hydro-lyase (cis-aconitate-forming), EC 4.2.1.3, 4.2.1.4
   H2O + cis-aconitate(3-) ⇌ citrate  (intracellular)
   Genes: Sterm_2153 or MetaCyc_GHLD_2163_MONOMER

15. acetyl-CoA:oxaloacetate C-acetyltransferase [(pro-S)-carboxymethyl-forming, ADP-phosphorylating], EC 2.3.3.8, 4.1.3.6
   CoA + citrate + ATP ⇌ acetyl-CoA(4-) + oxaloacetate + ADP + phosphate  (intracellular)
   Genes: Sterm_2155

16. ATP:oxaloacetate carboxy-lyase (transphosphorylating;phosphoenolpyruvate-forming), EC 4.1.1.49
   CO(2) + ADP + phosphoenolpyruvate ⇌ ATP + oxaloacetate  (intracellular)

17. oxalosuccinate carboxy-lyase (2-oxoglutarate-forming), EC 1.1.1.41, 1.1.1.42, 4.1.1.-
   H(+) + oxalatosuccinate(3-) ⇌ CO(2) + 2-oxoglutarate  (intracellular)
   Genes: Sterm_2154

18. succinyl-CoA:enzyme N6-(dihydrolipoyl)lysine S-succinyltransferase, EC 2.3.1.61
   dihydrolipoylprotein + succinyl-CoA(5-) ⇌ CoA + [Dihydrolipoyllysine-residue succinyltransferase] S-succinyldihydrolipoyllysine  (intracellular)
   Genes: Sterm_0026 or Sterm_3638 or Sterm_3639

19. isocitrate hydro-lyase (cis-aconitate-forming), EC 4.2.1.3
   H2O + cis-aconitate(3-) ⇌ isocitrate(3-)  (intracellular)
   Genes: Sterm_2153

20. Isocitrate:NADP+ oxidoreductase, EC 1.1.1.42
   H(+) + oxalatosuccinate(3-) + NADPH ⇌ NADP(+) + isocitrate(3-)  (intracellular)
   Genes: Sterm_2154